A KEGG organism pathway
Organism: Pasteurella multocida subsp. multocida HN06 (Prokaryotes > Bacteria > other Gammaproteobacteria > Pasteurella)
Derived from the reference map by orthology, which does not show that the pathway is active here.

Reaction sequence 1
1. 5-Phospho-alpha-D-ribose 1-diphosphate + L-Glutamine => 5-Phosphoribosylamine. 5-Phosphoribosylamine + Diphosphate + L-Glutamate <=> L-Glutamine + 5-Phospho-alpha-D-ribose 1-diphosphate + H2O (R01072, EC 2.4.2.14). Catalysed by amidophosphoribosyltransferase: purF (PMCN06_0760).
2. 5-Phosphoribosylamine => 5'-Phosphoribosylglycinamide. ATP + 5-Phosphoribosylamine + Glycine <=> ADP + Orthophosphate + 5'-Phosphoribosylglycinamide (R04144, EC 6.3.4.13). Catalysed by phosphoribosylamine---glycine ligase: purD (PMCN06_1072).
3. 5'-Phosphoribosylglycinamide => 5'-Phosphoribosyl-N-formylglycinamide. 10-Formyltetrahydrofolate + 5'-Phosphoribosylglycinamide <=> Tetrahydrofolate + 5'-Phosphoribosyl-N-formylglycinamide (R04325, EC 2.1.2.2). Catalysed by phosphoribosylglycinamide formyltransferase 1: purN (PMCN06_1290). Alternatively: Formate + ATP + 5'-Phosphoribosylglycinamide <=> ADP + Orthophosphate + 5'-Phosphoribosyl-N-formylglycinamide (R06974, EC 6.3.1.21). Catalysed by phosphoribosylglycinamide formyltransferase 2: purT (PMCN06_0175).
4. 5'-Phosphoribosyl-N-formylglycinamide => 2-(Formamido)-N1-(5'-phosphoribosyl)acetamidine. ATP + 5'-Phosphoribosyl-N-formylglycinamide + L-Glutamine + H2O <=> ADP + Orthophosphate + 2-(Formamido)-N1-(5'-phosphoribosyl)acetamidine + L-Glutamate (R04463, EC 6.3.5.3). Catalysed by phosphoribosylformylglycinamidine synthase: purL (PMCN06_0143).
5. 2-(Formamido)-N1-(5'-phosphoribosyl)acetamidine => Aminoimidazole ribotide. ATP + 2-(Formamido)-N1-(5'-phosphoribosyl)acetamidine <=> ADP + Orthophosphate + Aminoimidazole ribotide (R04208, EC 6.3.3.1). Catalysed by phosphoribosylformylglycinamidine cyclo-ligase: purM (PMCN06_1289).
6. Aminoimidazole ribotide => 5-Carboxyamino-1-(5-phospho-D-ribosyl)imidazole. ATP + Aminoimidazole ribotide + HCO3- <=> ADP + Orthophosphate + 5-Carboxyamino-1-(5-phospho-D-ribosyl)imidazole (R07404, EC 6.3.4.18). Catalysed by 5-(carboxyamino)imidazole ribonucleotide synthase: purK (PMCN06_0650).
7. 5-Carboxyamino-1-(5-phospho-D-ribosyl)imidazole <=> 1-(5-Phospho-D-ribosyl)-5-amino-4-imidazolecarboxylate (R07405, EC 5.4.99.18). Catalysed by 5-(carboxyamino)imidazole ribonucleotide mutase: purE (PMCN06_0649).
8. 1-(5-Phospho-D-ribosyl)-5-amino-4-imidazolecarboxylate <=> 1-(5'-Phosphoribosyl)-5-amino-4-(N-succinocarboxamide)-imidazole. ATP + 1-(5-Phospho-D-ribosyl)-5-amino-4-imidazolecarboxylate + L-Aspartate <=> ADP + Orthophosphate + 1-(5'-Phosphoribosyl)-5-amino-4-(N-succinocarboxamide)-imidazole (R04591, EC 6.3.2.6). Catalysed by phosphoribosylaminoimidazole-succinocarboxamide synthase: purC (PMCN06_0885).
9. 1-(5'-Phosphoribosyl)-5-amino-4-(N-succinocarboxamide)-imidazole <=> 1-(5'-Phosphoribosyl)-5-amino-4-imidazolecarboxamide. 1-(5'-Phosphoribosyl)-5-amino-4-(N-succinocarboxamide)-imidazole <=> Fumarate + 1-(5'-Phosphoribosyl)-5-amino-4-imidazolecarboxamide (R04559, EC 4.3.2.2). Catalysed by adenylosuccinate lyase: purB (PMCN06_1520).
10. 1-(5'-Phosphoribosyl)-5-amino-4-imidazolecarboxamide => 1-(5'-Phosphoribosyl)-5-formamido-4-imidazolecarboxamide. 10-Formyltetrahydrofolate + 1-(5'-Phosphoribosyl)-5-amino-4-imidazolecarboxamide <=> Tetrahydrofolate + 1-(5'-Phosphoribosyl)-5-formamido-4-imidazolecarboxamide (R04560, EC 2.1.2.3). Catalysed by phosphoribosylaminoimidazolecarboxamide formyltransferase / IMP cyclohydrolase: purH (PMCN06_1074).
11. 1-(5'-Phosphoribosyl)-5-formamido-4-imidazolecarboxamide <=> IMP. IMP + H2O <=> 1-(5'-Phosphoribosyl)-5-formamido-4-imidazolecarboxamide (R01127, EC 3.5.4.10). Catalysed by phosphoribosylaminoimidazolecarboxamide formyltransferase / IMP cyclohydrolase: purH.

Reaction sequence 2
1. IMP => Xanthosine 5'-phosphate. IMP + NAD+ + H2O <=> Xanthosine 5'-phosphate + NADH + H+ (R01130, EC 1.1.1.205). Catalysed by IMP dehydrogenase: guaB (PMCN06_0997).
2. Xanthosine 5'-phosphate => GMP. ATP + Xanthosine 5'-phosphate + Ammonia <=> AMP + Diphosphate + GMP (R01230, EC 6.3.5.2). Catalysed by GMP synthase (glutamine-hydrolysing): guaA (PMCN06_0999). Alternatively: ATP + Xanthosine 5'-phosphate + L-Glutamine + H2O <=> AMP + Diphosphate + GMP + L-Glutamate (R01231, EC 6.3.5.2). Catalysed by GMP synthase (glutamine-hydrolysing): guaA.
3. GMP <=> GDP. ATP + GMP <=> ADP + GDP (R00332, EC 2.7.4.8). Catalysed by guanylate kinase: gmk (PMCN06_0312).
4. GDP <=> GTP. ATP + GDP <=> ADP + GTP (R00330, EC 2.7.4.6). Catalysed by nucleoside-diphosphate kinase: ndk (PMCN06_0201).

Reaction sequence 3
1. IMP => N6-(1,2-Dicarboxyethyl)-AMP. GTP + IMP + L-Aspartate <=> GDP + Orthophosphate + N6-(1,2-Dicarboxyethyl)-AMP (R01135, EC 6.3.4.4). Catalysed by adenylosuccinate synthase: purA (PMCN06_0295).
2. N6-(1,2-Dicarboxyethyl)-AMP => AMP. N6-(1,2-Dicarboxyethyl)-AMP <=> Fumarate + AMP (R01083, EC 4.3.2.2). Catalysed by adenylosuccinate lyase: purB.
3. AMP <=> ADP. ATP + AMP <=> 2 ADP (R00127, EC 2.7.4.3). Catalysed by adenylate kinase: adk (PMCN06_1009).
4. ADP <=> ATP. ATP + NDP <=> ADP + Nucleoside triphosphate (R00331, EC 2.7.4.6). Catalysed by nucleoside-diphosphate kinase: ndk.

Reaction sequence 4
1. ADP => dADP. dADP + Thioredoxin disulfide + H2O <=> Thioredoxin + ADP (R02017, EC 1.17.4.1). Catalysed by ribonucleoside-diphosphate reductase alpha chain: nrdA (PMCN06_0778); ribonucleoside-diphosphate reductase beta chain: nrdB (PMCN06_0781).
2. dADP <=> dATP. ATP + dADP <=> ADP + dATP (R01137, EC 2.7.4.6). Catalysed by nucleoside-diphosphate kinase: ndk.
3. New starting compound: GDP => dGDP. dGDP + Thioredoxin disulfide + H2O <=> GDP + Thioredoxin (R02019, EC 1.17.4.1). Catalysed by ribonucleoside-diphosphate reductase alpha chain: nrdA; ribonucleoside-diphosphate reductase beta chain: nrdB.
4. dGDP <=> dGTP. ATP + dGDP <=> ADP + dGTP (R01857, EC 2.7.4.6). Catalysed by nucleoside-diphosphate kinase: ndk.
5. New starting compound: CDP => dCDP. dCDP + Thioredoxin disulfide + H2O <=> Thioredoxin + CDP (R02024, EC 1.17.4.1). Catalysed by ribonucleoside-diphosphate reductase alpha chain: nrdA; ribonucleoside-diphosphate reductase beta chain: nrdB.
6. dCDP => dCTP. ATP + dCDP <=> ADP + dCTP (R02326, EC 2.7.4.6). Catalysed by nucleoside-diphosphate kinase: ndk.
7. New starting compound: UDP => dUDP. dUDP + Thioredoxin disulfide + H2O <=> Thioredoxin + UDP (R02018, EC 1.17.4.1). Catalysed by ribonucleoside-diphosphate reductase alpha chain: nrdA; ribonucleoside-diphosphate reductase beta chain: nrdB.
8. dUDP => dUTP. ATP + dUDP <=> ADP + dUTP (R02331, EC 2.7.4.6). Catalysed by nucleoside-diphosphate kinase: ndk.

Reaction sequence 5 (genes listed for only part of it)
1. AMP => IMP. Reaction R00181. No gene is listed for this step.
2. IMP => Inosine. IMP + H2O <=> Inosine + Orthophosphate (R01126, EC 3.1.3.5, 3.1.3.-). Catalysed by 5'/3'-nucleotidase: surE (PMCN06_1877); 5'-nucleotidase / UDP-sugar diphosphatase: ushA (PMCN06_2270); GMP/IMP 5'-nucleotidase: yrfG (PMCN06_1807).
3. From the substrate of step 1: AMP => Adenosine. AMP + H2O <=> Adenosine + Orthophosphate (R00183, EC 3.1.3.5). Catalysed by 5'/3'-nucleotidase: surE; 5'-nucleotidase / UDP-sugar diphosphatase: ushA.
4. Adenosine => Inosine. Adenosine + H2O <=> Inosine + Ammonia (R01560, EC 3.5.4.4). Catalysed by purine-nucleoside/S-methyl-5'-thioadenosine phosphorylase / adenosine deaminase: PMCN06_2128.
5. Inosine <=> Hypoxanthine. Inosine + Orthophosphate <=> Hypoxanthine + alpha-D-Ribose 1-phosphate (R01863, EC 2.4.2.1). Catalysed by purine-nucleoside phosphorylase: deoD (PMCN06_1956); purine-nucleoside/S-methyl-5'-thioadenosine phosphorylase / adenosine deaminase: PMCN06_2128.
6. Hypoxanthine => Xanthine. Reaction R01768 or R01769. No gene is listed for this step.
7. Xanthine => Urate. Reaction R02103 or R02107. No gene is listed for this step.

Reaction sequence 6 (genes listed for only part of it)
1. GMP => Guanosine. GMP + H2O <=> Guanosine + Orthophosphate (R01227, EC 3.1.3.5, 3.1.3.-). Catalysed by 5'/3'-nucleotidase: surE; 5'-nucleotidase / UDP-sugar diphosphatase: ushA; GMP/IMP 5'-nucleotidase: yrfG.
2. Guanosine <=> Guanine. Guanosine + Orthophosphate <=> Guanine + alpha-D-Ribose 1-phosphate (R02147, EC 2.4.2.1). Catalysed by purine-nucleoside phosphorylase: deoD; purine-nucleoside/S-methyl-5'-thioadenosine phosphorylase / adenosine deaminase: PMCN06_2128.
3. Guanine => Xanthine. Reaction R01676. No gene is listed for this step.
4. Xanthine => Urate. Reaction R02103 or R02107. No gene is listed for this step.

Further reactions
* D-Ribose 5-phosphate => 5-Phospho-alpha-D-ribose 1-diphosphate. ATP + D-Ribose 5-phosphate <=> AMP + 5-Phospho-alpha-D-ribose 1-diphosphate (R01049, EC 2.7.6.1). Catalysed by ribose-phosphate pyrophosphokinase: prsA (PMCN06_1049).
* 1-(5'-Phosphoribosyl)-5-amino-4-imidazolecarboxamide <=> 5-Amino-4-imidazolecarboxyamide. 1-(5'-Phosphoribosyl)-5-amino-4-imidazolecarboxamide + Diphosphate <=> 5-Amino-4-imidazolecarboxyamide + 5-Phospho-alpha-D-ribose 1-diphosphate (R04378, EC 2.4.2.7). Catalysed by adenine phosphoribosyltransferase: apt (PMCN06_0382).
* AMP => Adenine. AMP + H2O <=> Adenine + D-Ribose 5-phosphate (R00182, EC 3.2.2.4). Catalysed by pyrimidine/purine-5'-nucleotide nucleosidase: ygdH (PMCN06_0496).
* Hypoxanthine => IMP. IMP + Diphosphate <=> Hypoxanthine + 5-Phospho-alpha-D-ribose 1-diphosphate (R01132, EC 2.4.2.8). Catalysed by hypoxanthine phosphoribosyltransferase: hpt (PMCN06_1182).
* Adenine <=> Deoxyadenosine. Deoxyadenosine + Orthophosphate <=> Adenine + 2-Deoxy-D-ribose 1-phosphate (R02557, EC 2.4.2.1). Catalysed by purine-nucleoside phosphorylase: deoD.
* dAMP <=> dADP. ATP + dAMP <=> ADP + dADP (R01547, EC 2.7.4.3). Catalysed by adenylate kinase: adk.
* dAMP <=> Deoxyadenosine. dAMP + H2O <=> Deoxyadenosine + Orthophosphate (R02088, EC 3.1.3.5, 3.1.3.89). Catalysed by 5'/3'-nucleotidase: surE; 5'-nucleotidase: PMCN06_1384; 5'-deoxynucleotidase: yfbR (PMCN06_0811); 5'-nucleotidase / UDP-sugar diphosphatase: ushA.
* Deoxyinosine <=> Hypoxanthine. Deoxyinosine + Orthophosphate <=> Hypoxanthine + 2-Deoxy-D-ribose 1-phosphate (R02748, EC 2.4.2.1). Catalysed by purine-nucleoside phosphorylase: deoD.
* AMP <=> Adenine. AMP + Diphosphate <=> Adenine + 5-Phospho-alpha-D-ribose 1-diphosphate (R00190, EC 2.4.2.7). Catalysed by adenine phosphoribosyltransferase: apt.
* Inosine => Hypoxanthine. Inosine + H2O <=> Hypoxanthine + D-Ribose (R01770, EC 3.2.2.2). Catalysed by inosine/uridine nucleosidase: rihA (PMCN06_1590).
* Adenosine <=> Adenine. Adenosine + Orthophosphate <=> Adenine + alpha-D-Ribose 1-phosphate (R01561, EC 2.4.2.1). Catalysed by purine-nucleoside phosphorylase: deoD; purine-nucleoside/S-methyl-5'-thioadenosine phosphorylase / adenosine deaminase: PMCN06_2128.
* Xanthine => Xanthosine 5'-phosphate. Xanthosine 5'-phosphate + Diphosphate <=> Xanthine + 5-Phospho-alpha-D-ribose 1-diphosphate (R02142, EC 2.4.2.22, 2.4.2.8). Catalysed by hypoxanthine phosphoribosyltransferase: hpt; xanthine phosphoribosyltransferase: gpt (PMCN06_1619).
* Xanthosine 5'-phosphate => Xanthosine. Xanthosine 5'-phosphate + H2O <=> Xanthosine + Orthophosphate (R02719, EC 3.1.3.5). Catalysed by 5'/3'-nucleotidase: surE; 5'-nucleotidase / UDP-sugar diphosphatase: ushA.
* Xanthosine <=> Xanthine. Xanthosine + Orthophosphate <=> Xanthine + alpha-D-Ribose 1-phosphate (R02297, EC 2.4.2.1). Catalysed by purine-nucleoside phosphorylase: deoD.
* P1,P4-Bis(5'-adenosyl)tetraphosphate => ADP. P1,P4-Bis(5'-adenosyl)tetraphosphate + H2O <=> 2 ADP (R00125, EC 3.6.1.41). Catalysed by bis(5'-nucleosyl)-tetraphosphatase (symmetrical): adaH (PMCN06_2252).
* ATP => AMP. ATP + H2O <=> AMP + Diphosphate (R00087, EC 3.6.1.9). Catalysed by nucleoside triphosphate diphosphatase: mazG (PMCN06_1950).
* ATP => 3',5'-Cyclic AMP. ATP <=> 3',5'-Cyclic AMP + Diphosphate (R00089, EC 4.6.1.1). Catalysed by adenylate cyclase, class 1: cyaA (PMCN06_1560).
* 3',5'-Cyclic AMP => AMP. 3',5'-Cyclic AMP + H2O <=> AMP (R00191, EC 3.1.4.53). Catalysed by 3',5'-cyclic-AMP phosphodiesterase: icc (PMCN06_0211).
* ATP => dATP. ATP + Formate <=> dATP + CO2 + H2O (R11634, EC 1.1.98.6). Catalysed by ribonucleoside-triphosphate reductase (formate): nrdD (PMCN06_0293).
* Guanine => GMP. GMP + Diphosphate <=> Guanine + 5-Phospho-alpha-D-ribose 1-diphosphate (R01229, EC 2.4.2.22, 2.4.2.8). Catalysed by hypoxanthine phosphoribosyltransferase: hpt; xanthine phosphoribosyltransferase: gpt.
* dGTP => dGMP. dGTP + H2O <=> dGMP + Diphosphate (R01855, EC 3.6.1.-). Catalysed by XTP/dITP diphosphohydrolase: PMCN06_2192.
* dGMP <=> Deoxyguanosine. dGMP + H2O <=> Deoxyguanosine + Orthophosphate (R01968, EC 3.1.3.5, 3.1.3.89). Catalysed by 5'/3'-nucleotidase: surE; 5'-nucleotidase: PMCN06_1384; 5'-deoxynucleotidase: yfbR; 5'-nucleotidase / UDP-sugar diphosphatase: ushA.
* dGMP <=> dGDP. ATP + dGMP <=> ADP + dGDP (R02090, EC 2.7.4.8). Catalysed by guanylate kinase: gmk.
* N6-Succino-2-amino-2'-deoxyadenylate => dZMP. N6-Succino-2-amino-2'-deoxyadenylate <=> dZMP + Fumarate (R12851, EC 4.3.2.2). Catalysed by adenylosuccinate lyase: purB.
* dZMP => dZDP. dZMP + ATP <=> dZDP + ADP (R12852, EC 2.7.4.8). Catalysed by guanylate kinase: gmk.
* dZDP => dZTP. dZDP + ATP <=> dZTP + ADP (R12853, EC 2.7.4.6). Catalysed by nucleoside-diphosphate kinase: ndk.
* Deoxyguanosine <=> Guanine. Deoxyguanosine + Orthophosphate <=> Guanine + 2-Deoxy-D-ribose 1-phosphate (R01969, EC 2.4.2.1). Catalysed by purine-nucleoside phosphorylase: deoD.
* dGTP => Deoxyguanosine. dGTP + H2O <=> Deoxyguanosine + Triphosphate (R01856, EC 3.1.5.1). Catalysed by dGTPase: PMCN06_0956.
* GTP => GMP. GTP + H2O <=> GMP + Diphosphate (R00426, EC 3.6.1.9). Catalysed by nucleoside triphosphate diphosphatase: mazG.
* GTP => Guanosine 3'-diphosphate 5'-triphosphate. ATP + GTP <=> AMP + Guanosine 3'-diphosphate 5'-triphosphate (R00429, EC 2.7.6.5). Catalysed by GTP pyrophosphokinase: relA (PMCN06_1507); GTP diphosphokinase / guanosine-3',5'-bis(diphosphate) 3'-diphosphatase: spoT (PMCN06_0314).
* Guanosine 3'-diphosphate 5'-triphosphate <=> Guanosine 3',5'-bis(diphosphate). Guanosine 3'-diphosphate 5'-triphosphate + H2O <=> Guanosine 3',5'-bis(diphosphate) + Orthophosphate (R03409, EC 3.6.1.11, 3.6.1.40). Catalysed by exopolyphosphatase / guanosine-5'-triphosphate,3'-diphosphate pyrophosphatase: gppA (PMCN06_1564).
* Guanosine 3',5'-bis(diphosphate) <=> GDP. Guanosine 3',5'-bis(diphosphate) + H2O <=> GDP + Diphosphate (R00336, EC 3.1.7.2). Catalysed by GTP diphosphokinase / guanosine-3',5'-bis(diphosphate) 3'-diphosphatase: spoT.
* GTP => 3',5'-Cyclic GMP. GTP <=> 3',5'-Cyclic GMP + Diphosphate (R00434, EC 4.6.1.1). Catalysed by adenylate cyclase, class 1: cyaA.
* GTP => dGTP. GTP + Formate <=> dGTP + CO2 + H2O (R11633, EC 1.1.98.6). Catalysed by ribonucleoside-triphosphate reductase (formate): nrdD.
* IDP <=> ITP. ATP + IDP <=> ADP + ITP (R00722, EC 2.7.4.6). Catalysed by nucleoside-diphosphate kinase: ndk.
* ITP => IMP. ITP + H2O <=> IMP + Diphosphate (R00720, EC 3.6.1.66). Catalysed by XTP/dITP diphosphohydrolase: PMCN06_2192; nucleoside triphosphate diphosphatase: mazG.
* ADP-ribose => D-Ribose 5-phosphate. ADP-ribose + H2O <=> AMP + D-Ribose 5-phosphate (R01054, EC 3.6.1.13, 3.6.1.-). Catalysed by ADP-ribose diphosphatase: nudF (PMCN06_0210); ADP compounds hydrolase: nudE (PMCN06_1806).
* XTP => Xanthosine 5'-phosphate. XTP + H2O <=> Xanthosine 5'-phosphate + Diphosphate (R02720, EC 3.6.1.66). Catalysed by XTP/dITP diphosphohydrolase: PMCN06_2192.
* dIDP <=> dITP. ATP + dIDP <=> ADP + dITP (R03530, EC 2.7.4.6). Catalysed by nucleoside-diphosphate kinase: ndk.
* dITP => 2'-Deoxyinosine 5'-phosphate. dITP + H2O <=> 2'-Deoxyinosine 5'-phosphate + Diphosphate (R03531, EC 3.6.1.66). Catalysed by XTP/dITP diphosphohydrolase: PMCN06_2192.
* 2',3'-Cyclic AMP => 3'-AMP. 2',3'-Cyclic AMP + H2O <=> 3'-AMP (R03537, EC 3.1.4.16). Catalysed by 2',3'-cyclic-nucleotide 2'-phosphodiesterase / 3'-nucleotidase: cpdB (PMCN06_1310).
* 3'-AMP => Adenosine. 3'-AMP + H2O <=> Adenosine + Orthophosphate (R01562, EC 3.1.3.6). Catalysed by 2',3'-cyclic-nucleotide 2'-phosphodiesterase / 3'-nucleotidase: cpdB; 5'/3'-nucleotidase: surE.
* 2',3'-Cyclic GMP => Guanosine 3'-phosphate. 2',3'-Cyclic GMP + H2O <=> Guanosine 3'-phosphate (R05135, EC 3.1.4.16). Catalysed by 2',3'-cyclic-nucleotide 2'-phosphodiesterase / 3'-nucleotidase: cpdB.
* Guanosine 3'-phosphate => Guanosine. Guanosine 3'-phosphate + H2O <=> Guanosine + Orthophosphate (R02148, EC 3.1.3.6). Catalysed by 2',3'-cyclic-nucleotide 2'-phosphodiesterase / 3'-nucleotidase: cpdB; 5'/3'-nucleotidase: surE.

The pathway described above: Purine metabolism - Pasteurella multocida subsp. multocida HN06
KEGG pathway pmv00230
Class: Metabolism > Nucleotide metabolism

Modules complete in this genome
* De novo purine biosynthesis, PRPP + glutamine => IMP (M00048)
* Adenine ribonucleotide biosynthesis, IMP => ADP,ATP (M00049)
* Guanine ribonucleotide biosynthesis, IMP => GDP,GTP (M00050)
* Deoxyribonucleotide biosynthesis, ADP/GDP/CDP/UDP => dATP/dGTP/dCTP/dUTP (M00053)
* PRPP biosynthesis, ribose-5P => PRPP (M00005)
